One subsystem of E_coli_KTE31_388739.3_gf_NN (MGXlab/DNNGIOR), a genome-scale metabolic model of an organism or community that the file does not name: 3 reactions.
The model file names no subsystems; reactions are grouped by the subsystem or pathway that their identifiers have in BiGG, VMH, KEGG or MetaCyc, so a group may be only a fragment of its pathway.

1. S-adenosyl-L-methionine:uroporphyrinogen-III C-methyltransferase, EC 2.1.1.107
   S-Adenosyl-L-methionine + UroporphyrinogenIII ⇌ Precorrin 1 + S-Adenosyl-homocysteine + H+  (cytosol)

2. S-adenosyl-L-methionine:precorrin-1 C-methyltransferase, EC 2.1.1.107
   Precorrin 1 + S-Adenosyl-L-methionine ⇌ Precorrin 2 + S-Adenosyl-homocysteine  (cytosol)

3. rxn41287_c0, EC 1.13.11.79
   FMNH2 + O2 ⇌ dialurate + H+ + D-Erythrose4-phosphate + Dimethylbenzimidazole  (cytosol)

Subsystem: adenosylcobalamin biosynthesis II (aerobic)